Path2Models BMID000000142332: Linoleic acid metabolism
Organism: Helicobacter pylori XZ274
1 reaction and 1 gene.
The model assigns no subsystems; reactions are grouped by the KEGG pathway of their KEGG reaction, so a group may be only a fragment of its pathway. Arrows are two-way because the pipeline did not curate directions.

1. Phosphatidylcholine 2-acylhydrolase (MNXR48787_i), EC 3.1.1.4
   linoleate + 1-acylglycerophosphocholine ⇌ a 1,2-diacyl-sn-glycero-3-phosphocholine + H2O  (intracellular)
   Genes: MWE_1025
   KEGG R07064